# Selenocompound metabolism - Klebsiella pneumoniae subsp. pneumoniae ATCC 43816 KPPR1
KEGG pathway kpt00450
Organism: Klebsiella pneumoniae subsp. pneumoniae ATCC 43816 KPPR1 (Prokaryotes > Bacteria > Enterobacteria > Klebsiella)
Derived from the reference map by orthology, which does not show that the pathway is active here.
Class: Metabolism > Metabolism of other amino acids

Reactions
- L-Selenocysteine => L-Alanine + Hydrogen selenide. L-Selenocysteine + Reduced acceptor <=> Hydrogen selenide + L-Alanine + Acceptor (R03599, EC 4.4.1.16). Catalysed by cysteine desulfurase / selenocysteine lyase: sufS (VK055_0323).
- Hydrogen selenide => Selenophosphoric acid. ATP + Hydrogen selenide + H2O <=> AMP + Selenophosphoric acid + Orthophosphate (R03595, EC 2.7.9.3). Catalysed by selenide, water dikinase: selD (VK055_1252).
- L-Seryl-tRNA(Sec) + Selenophosphoric acid => L-Selenocysteinyl-tRNA(Sec). L-Seryl-tRNA(Sec) + Selenophosphoric acid <=> L-Selenocysteinyl-tRNA(Sec) + Orthophosphate (R08219, EC 2.9.1.1). Catalysed by L-seryl-tRNA(Ser) seleniumtransferase: VK055_2825, selA (VK055_3530).
- Selenate => Adenylyl selenate. ATP + Selenate <=> Diphosphate + Adenylyl selenate (R04929, EC 2.7.7.4). Catalysed by sulfate adenylyltransferase subunit 1: cysN (VK055_4403); sulfate adenylyltransferase subunit 2: cysD (VK055_4402).
- Se-Methyl-L-selenocysteine => Methaneselenol. Se-Methyl-L-selenocysteine + H2O <=> Pyruvate + Ammonia + Methaneselenol (R09366, EC 4.4.1.1). Catalysed by cystathionine gamma-lyase: metC3 (VK055_4065).
- L-Selenocysteine => L-Selenocystathionine. O-Phosphorylhomoserine + L-Selenocysteine <=> L-Selenocystathionine + Orthophosphate (R04944, EC 2.5.1.48). Catalysed by cystathionine gamma-synthase: metB (VK055_3243).
- L-Selenocystathionine => Selenohomocysteine. L-Selenocystathionine + H2O <=> Selenohomocysteine + Ammonia + Pyruvate (R04941, EC 4.4.1.13). Catalysed by cysteine-S-conjugate beta-lyase: metC (VK055_0773), metC2 (VK055_4046); cysteine-S-conjugate beta-lyase: VK055_0996.
- Selenohomocysteine => L-Selenomethionine. Selenohomocysteine + 5-Methyltetrahydropteroyltri-L-glutamate <=> L-Selenomethionine + Tetrahydropteroyltri-L-glutamate (R09365, EC 2.1.1.13, 2.1.1.14). Catalysed by 5-methyltetrahydrofolate--homocysteine methyltransferase: metH (VK055_3075); 5-methyltetrahydropteroyltriglutamate--homocysteine methyltransferase: VK055_0305, metE (VK055_3151).
- L-Selenomethionine => Methaneselenol. L-Selenomethionine + H2O <=> Methaneselenol + Ammonia + 2-Oxobutanoate (R04770, EC 4.4.1.1). Catalysed by cystathionine gamma-lyase: metC3.
- L-Selenomethionine => Selenomethionyl-tRNA(Met). ATP + L-Selenomethionine + tRNA(Met) <=> AMP + Diphosphate + Selenomethionyl-tRNA(Met) (R04773, EC 6.1.1.10). Catalysed by methionyl-tRNA synthetase: metG (VK055_4963).
- L-Selenocysteine => L-Selenocystathionine. O-Succinyl-L-homoserine + L-Selenocysteine <=> L-Selenocystathionine + Succinate (R04946, EC 2.5.1.48). Catalysed by cystathionine gamma-synthase: metB.
- Selenate => Selenite. Selenite + H2O + Ferricytochrome c <=> Selenate + Ferrocytochrome c (R07229, EC 1.97.1.9). Catalysed by Tat-targeted selenate reductase subunit YnfE: dmsA (VK055_0920).
- Selenite => Hydrogen selenide. Hydrogen selenide + 3 NADP+ + 3 H2O <=> Selenite + 3 NADPH + 5 H+ (R03596, EC 1.8.1.9). Catalysed by thioredoxin reductase (NADPH): trxB (VK055_1566).
- Methylselenic acid => Methaneselenol. 2 NADPH + 2 H+ + Methylselenic acid <=> 2 NADP+ + 2 H2O + Methaneselenol (R09372, EC 1.8.1.9). Catalysed by thioredoxin reductase (NADPH): trxB.
